TCA cycle in Thermotoga maritima MSB8
Subsystem of Thermotoga_maritima_MSB8_GCF_000008545.1 (wupeng1998/PEAR), a genome-scale metabolic model of Thermotoga maritima MSB8. It holds 3 reactions and 4 genes.
The model file names no subsystems; reactions are grouped by the subsystem or pathway that their identifiers have in BiGG, VMH, KEGG or MetaCyc, so a group may be only a fragment of its pathway.

1. Pyruvate carboxylase (PC), EC 6.4.1.1
   ATP + Bicarbonate + Pyruvate => ADP + H+ + Oxaloacetate + Phosphate  (cytosol)
   Genes: WP_004082715.1

2. 2-oxoglutarate synthase (rev) (OOR3r), EC 1.2.7.3
   2-Oxoglutarate + CoA + Oxidized ferredoxin + H+ => CO2 + Reduced ferredoxin + Succinyl-CoA  (cytosol)
   Genes: WP_004083245.1 or WP_004080717.1

3. Pyruvate dehydrogenase (dihydrolipoamide dehydrogenase) reversible (PDHcr), EC 1.8.1.4
   Dihydrolipoamide + NAD+ <=> H+ + Lipoamide + NADH  (cytosol)
   Genes: WP_004083198.1

Genes: WP_004082715.1, WP_004083245.1, WP_004080717.1, WP_004083198.1